A KEGG organism pathway
Organism: Penicillium rubens (Eukaryotes > Fungi > Ascomycetes > Eurotiomycetes) (part 2 of 2)
Genes are placed on KEGG's reference pathway by orthology. The organism may not use every step.

[Further reactions]
Hydrogen sulfide + O-Acetyl-L-serine <=> Acetate + L-Cysteine. O-Acetyl-L-serine + Hydrogen sulfide <=> L-Cysteine + Acetate (R00897, EC 2.5.1.47). Catalysed by cysteine synthase: N7525_008033, N7525_009481; O-acetylhomoserine/O-acetylserine sulfhydrylase: N7525_001430, N7525_001999.
L-Serine <=> 5,10-Methylenetetrahydromethanopterin. L-Serine + 5,6,7,8-Tetrahydromethanopterin <=> 5,10-Methylenetetrahydromethanopterin + Glycine + H2O (R09099, EC 2.1.2.1). Catalysed by glycine hydroxymethyltransferase: N7525_001014, N7525_003660.
2-Phospho-D-glycerate <=> 3-Phospho-D-glycerate (R01518, EC 5.4.2.12). Catalysed by 2,3-bisphosphoglycerate-independent phosphoglycerate mutase: N7525_001011.
alpha-D-Glucose 6-phosphate <=> beta-D-Fructose 6-phosphate (R02740, EC 5.3.1.9). Catalysed by glucose-6-phosphate isomerase: N7525_004388.
Phenylacetic acid <=> 2-Hydroxyphenylacetate. Phenylacetic acid + [Reduced NADPH---hemoprotein reductase] + Oxygen <=> 2-Hydroxyphenylacetate + [Oxidized NADPH---hemoprotein reductase] + H2O (R05487, EC 1.14.14.54). Catalysed by phenylacetate 2-hydroxylase: N7525_005978, N7525_007972.
Homogentisate <=> 4-Maleylacetoacetate. Homogentisate + Oxygen <=> 4-Maleylacetoacetate (R02519, EC 1.13.11.5). Catalysed by homogentisate 1,2-dioxygenase: N7525_001661, N7525_006312.
4-Maleylacetoacetate <=> 4-Fumarylacetoacetate (R03181, EC 5.2.1.2). Catalysed by maleylacetoacetate isomerase: N7525_001663.
2,5-Dihydroxybenzoate <=> Maleylpyruvate. 2,5-Dihydroxybenzoate + Oxygen <=> Maleylpyruvate (R02656, EC 1.13.11.4). Catalysed by gentisate 1,2-dioxygenase: N7525_004574, N7525_008697.
3-Fumarylpyruvate <=> Fumarate + Pyruvate. 3-Fumarylpyruvate + H2O <=> Fumarate + Pyruvate (R01085, EC 3.7.1.5). Catalysed by acylpyruvate hydrolase: N7525_009074.
Benzoate <=> 4-Hydroxybenzoate. Benzoate + [Reduced NADPH---hemoprotein reductase] + Oxygen <=> 4-Hydroxybenzoate + [Oxidized NADPH---hemoprotein reductase] + H2O (R01295, EC 1.14.14.92). Catalysed by benzoate 4-monooxygenase: N7525_002386, N7525_004657, N7525_005492.
4-Hydroxybenzoate <=> Phenol. 4-Hydroxybenzoate <=> Phenol + CO2 (R01238, EC 4.1.1.61). Catalysed by flavin prenyltransferase: N7525_005877.
Phenol <=> Catechol. Phenol + Oxygen + NADPH + H+ <=> Catechol + NADP+ + H2O (R00815, EC 1.14.13.7). Catalysed by phenol 2-monooxygenase (NADPH): N7525_002925, N7525_003649, N7525_008648, N7525_010299.
Formate <=> CO2. Formate + NAD+ <=> H+ + CO2 + NADH (R00519, EC 1.17.1.9). Catalysed by formate dehydrogenase: N7525_002081.
2,3-Dihydroxybenzoate <=> Catechol. 2,3-Dihydroxybenzoate <=> Catechol + CO2 (R00821, EC 4.1.1.46). Catalysed by 2,3-dihydroxybenzoate decarboxylase: N7525_008603.
Formaldehyde <=> S-(Hydroxymethyl)glutathione. Glutathione + Formaldehyde <=> S-(Hydroxymethyl)glutathione (R06982, EC 4.4.1.22). Catalysed by S-(hydroxymethyl)glutathione synthase: N7525_009934.
S-(Hydroxymethyl)glutathione <=> S-Formylglutathione. S-(Hydroxymethyl)glutathione + NAD+ <=> S-Formylglutathione + NADH + H+ (R06983, EC 1.1.1.284). Catalysed by S-(hydroxymethyl)glutathione dehydrogenase / alcohol dehydrogenase: N7525_003015, N7525_003894, N7525_010221.
S-Formylglutathione <=> Formate. S-Formylglutathione + H2O <=> Formate + Glutathione (R00527, EC 3.1.2.12). Catalysed by S-formylglutathione hydrolase: N7525_001963, N7525_003019.
5-Methyltetrahydrofolate <=> 5,10-Methylenetetrahydrofolate. 5-Methyltetrahydrofolate + NADP+ <=> 5,10-Methylenetetrahydrofolate + NADPH + H+ (R01224, EC 1.5.1.53). Catalysed by methylenetetrahydrofolate reductase (NADPH): N7525_008123, N7525_009990.
3-Cresol <=> 2,3-Dihydroxytoluene. 3-Cresol + Oxygen + NADPH + H+ <=> 2,3-Dihydroxytoluene + NADP+ + H2O (R03566, EC 1.14.13.7). Catalysed by phenol 2-monooxygenase (NADPH): N7525_002925, N7525_003649, N7525_008648, N7525_010299.
Salicylate <=> Catechol. Salicylate + Oxygen + NADH + H+ <=> Catechol + CO2 + NAD+ + H2O (R00818, EC 1.14.13.1). Catalysed by salicylate hydroxylase: N7525_006987, N7525_010030.
D-Gluconic acid <=> 6-Phospho-D-gluconate. ATP + D-Gluconic acid <=> ADP + 6-Phospho-D-gluconate (R01737, EC 2.7.1.12). Catalysed by gluconokinase: N7525_005703.
2-Dehydro-3-deoxy-D-gluconate <=> (4S)-4,6-Dihydroxy-2,5-dioxohexanoate. 2-Dehydro-3-deoxy-D-gluconate + NAD+ <=> (4S)-4,6-Dihydroxy-2,5-dioxohexanoate + NADH + H+ (R01542, EC 1.1.1.127). Catalysed by 2-dehydro-3-deoxy-D-gluconate 5-dehydrogenase: N7525_010472.
L-Aspartate 4-semialdehyde <=> (2S,4S)-4-Hydroxy-2,3,4,5-tetrahydrodipicolinate. L-Aspartate 4-semialdehyde + Pyruvate <=> (2S,4S)-4-Hydroxy-2,3,4,5-tetrahydrodipicolinate + H2O (R10147, EC 4.3.3.7). Catalysed by 4-hydroxy-tetrahydrodipicolinate synthase: N7525_006652.
Xanthine <=> Urate. Xanthine + NAD+ + H2O <=> Urate + NADH + H+ (R02103, EC 1.17.1.4). Catalysed by xanthine dehydrogenase/oxidase: N7525_005596.
Urate <=> 5-Hydroxyisourate. Urate + Oxygen + H2O <=> 5-Hydroxyisourate + Hydrogen peroxide (R02106, EC 1.7.3.3). Catalysed by urate oxidase: N7525_004273.
5-Hydroxyisourate <=> 5-Hydroxy-2-oxo-4-ureido-2,5-dihydro-1H-imidazole-5-carboxylate. 5-Hydroxyisourate + H2O <=> 5-Hydroxy-2-oxo-4-ureido-2,5-dihydro-1H-imidazole-5-carboxylate (R06601, EC 3.5.2.17). Catalysed by 5-hydroxyisourate hydrolase: N7525_003219.
(S)-Allantoin <=> Allantoate. (S)-Allantoin + H2O <=> Allantoate (R02425, EC 3.5.2.5). Catalysed by allantoinase: N7525_000994, N7525_009504.
Urea <=> Cyanamide. Urea <=> Cyanamide + H2O (R00778, EC 4.2.1.69). Catalysed by cyanamide hydratase: N7525_005718, N7525_006208, N7525_009042.
Urea <=> HCO3- + Ammonia. Urea + 2 H2O <=> HCO3- + 2 Ammonia (R13420, EC 3.5.1.5). Catalysed by urease: N7525_009657.
Ammonia <=> L-Glutamine. ATP + L-Glutamate + Ammonia <=> ADP + Orthophosphate + L-Glutamine (R00253, EC 6.3.1.2). Catalysed by glutamine synthetase: N7525_001119, N7525_005899, N7525_009734.
(S)-Ureidoglycine <=> (S)-Ureidoglycolate. (S)-Ureidoglycine + H2O <=> (S)-Ureidoglycolate + Ammonia (R05554, EC 3.5.3.26). Catalysed by (S)-ureidoglycine aminohydrolase: N7525_011072.
1,3,7-Trimethyluric acid <=> 3,6,8-Trimethylallantoin. 1,3,7-Trimethyluric acid + Oxygen + 2 H2O <=> 3,6,8-Trimethylallantoin + CO2 + Hydrogen peroxide (R07981, EC 1.7.3.3). Catalysed by urate oxidase: N7525_004273.
Acrylic acid <=> Acrylamide. Acrylic acid + Ammonia <=> Acrylamide + H2O (R05551, EC 3.5.1.4). Catalysed by amidase: N7525_001583, N7525_002070, N7525_003534, N7525_005980, N7525_006018, N7525_007572, N7525_008230, N7525_008437, N7525_008803, N7525_009499, N7525_010980.
Sulfate <=> Adenylyl sulfate. ADP + Sulfate <=> Orthophosphate + Adenylyl sulfate (R00530, EC 2.7.7.5). Catalysed by sulfate adenylyltransferase (ADP) / ATP adenylyltransferase: N7525_009432.
3'-Phosphoadenylyl sulfate <=> Adenylyl sulfate. 3'-Phosphoadenylyl sulfate + H2O <=> Adenylyl sulfate + Orthophosphate (R00508, EC 3.1.3.7). Catalysed by 3'(2'), 5'-bisphosphate nucleotidase: N7525_001741, N7525_003527.
O-Succinyl-L-homoserine + Hydrogen sulfide <=> L-Homocysteine + Succinate (R01288, EC 2.5.1.48). Catalysed by cystathionine gamma-synthase: N7525_009262.
Hydrogen sulfide <=> S-Sulfanylglutathione. Hydrogen sulfide + Glutathione + Quinone <=> S-Sulfanylglutathione + Hydroquinone (R11929, EC 1.8.5.8). Catalysed by eukaryotic sulfide quinone oxidoreductase: N7525_011225.
Methanol <=> Formaldehyde. Methanol + Oxygen <=> Formaldehyde + Hydrogen peroxide (R00608, EC 1.1.3.13). Catalysed by alcohol oxidase: N7525_001575.
Thiosulfate <=> Sulfite. Thiosulfate + Cyanide ion <=> Sulfite + Thiocyanate (R01931, EC 2.8.1.1). Catalysed by thiosulfate/3-mercaptopyruvate sulfurtransferase: N7525_007925.
D-Glucose 1-phosphate <=> UDP-glucose. UTP + D-Glucose 1-phosphate <=> Diphosphate + UDP-glucose (R00289, EC 2.7.7.9). Catalysed by UTP--glucose-1-phosphate uridylyltransferase: N7525_007847.
O-Phospho-L-serine <=> L-Serine. O-Phospho-L-serine + H2O <=> L-Serine + Orthophosphate (R00582, EC 3.1.3.3). Catalysed by phosphoserine phosphatase: N7525_008764.
(R)-Lactate <=> Pyruvate. (R)-Lactate + NAD+ <=> Pyruvate + NADH + H+ (R00704, EC 1.1.1.28). Catalysed by D-lactate dehydrogenase: N7525_006203.
Ethanol <=> Acetaldehyde. Ethanol + NADP+ <=> Acetaldehyde + NADPH + H+ (R00746, EC 1.1.1.2). Catalysed by alcohol dehydrogenase (NADP+): N7525_000916, N7525_005301, N7525_007799, N7525_008407, N7525_008842, N7525_011295, N7525_011583.
Ethanol <=> Acetaldehyde. Ethanol + NAD+ <=> Acetaldehyde + NADH + H+ (R00754, EC 1.1.1.1). Catalysed by S-(hydroxymethyl)glutathione dehydrogenase / alcohol dehydrogenase: N7525_003015, N7525_003894, N7525_010221; alcohol dehydrogenase, propanol-preferring: N7525_001258, N7525_001512, N7525_001847, N7525_002331, N7525_006281, N7525_006583, N7525_007491, N7525_008695.
D-Fructose <=> D-Fructose 1-phosphate. ATP + D-Fructose <=> ADP + D-Fructose 1-phosphate (R00866, EC 2.7.1.3). Catalysed by ketohexokinase: N7525_004177.
D-Fructose 1-phosphate <=> Glycerone phosphate. D-Fructose 1-phosphate <=> Glycerone phosphate + D-Glyceraldehyde (R02568, EC 4.1.2.13). Catalysed by fructose-bisphosphate aldolase, class II: N7525_000853, N7525_007579, N7525_009369.
alpha-D-Glucose <=> beta-D-Glucose (R01602, EC 5.1.3.3). Catalysed by aldose 1-epimerase: N7525_002594, N7525_009268, N7525_009354.
D-Glucono-1,5-lactone <=> D-Gluconic acid. D-Glucono-1,5-lactone + H2O <=> D-Gluconic acid (R01519, EC 3.1.1.17). Catalysed by gluconolactonase: N7525_010553.
beta-D-Glucose <=> D-Glucono-1,5-lactone. beta-D-Glucose + Oxygen <=> D-Glucono-1,5-lactone + Hydrogen peroxide (R01522, EC 1.1.3.4). Catalysed by glucose oxidase: N7525_009353, N7525_011139.
beta-D-Glucose <=> beta-D-Glucose 6-phosphate. ATP + beta-D-Glucose <=> ADP + beta-D-Glucose 6-phosphate (R01600, EC 2.7.1.1). Catalysed by hexokinase: N7525_004038, N7525_005393, N7525_006968, N7525_009681, N7525_009851.
alpha-D-Glucose <=> alpha-D-Glucose 6-phosphate. ATP + alpha-D-Glucose <=> ADP + alpha-D-Glucose 6-phosphate (R01786, EC 2.7.1.1). Catalysed by hexokinase: N7525_004038, N7525_005393, N7525_006968, N7525_009681, N7525_009851.
D-Glucose 1-phosphate <=> alpha-D-Glucose 6-phosphate (R00959, EC 5.4.2.2). Catalysed by phosphoglucomutase: N7525_000838, N7525_008876.
myo-Inositol <=> 2,4,6/3,5-Pentahydroxycyclohexanone. myo-Inositol + NAD+ <=> 2,4,6/3,5-Pentahydroxycyclohexanone + NADH + H+ (R01183, EC 1.1.1.18). Catalysed by myo-inositol 2-dehydrogenase / D-chiro-inositol 1-dehydrogenase: N7525_000310, N7525_004333, N7525_007243.
Pyridoxine <=> Pyridoxal. Pyridoxine + NADP+ <=> Pyridoxal + NADPH + H+ (R01708, EC 1.1.1.65). Catalysed by pyridoxine 4-dehydrogenase: N7525_011158.
Pyridoxamine <=> Pyridoxal. Pyridoxamine + H2O + Oxygen <=> Pyridoxal + Ammonia + Hydrogen peroxide (R01710, EC 1.4.3.5). Catalysed by pyridoxamine 5'-phosphate oxidase: N7525_007656.
Pyridoxine <=> Pyridoxal. Pyridoxine + Oxygen <=> Pyridoxal + Hydrogen peroxide (R01711, EC 1.4.3.5). Catalysed by pyridoxamine 5'-phosphate oxidase: N7525_007656.
L-Homoserine <=> O-Phospho-L-homoserine. ATP + L-Homoserine <=> ADP + O-Phospho-L-homoserine (R01771, EC 2.7.1.39). Catalysed by homoserine kinase: N7525_008547.
O-Phospho-L-homoserine <=> L-Threonine. O-Phospho-L-homoserine + H2O <=> L-Threonine + Orthophosphate (R01466, EC 4.2.3.1). Catalysed by threonine synthase: N7525_008843.
L-Threonine <=> Glycine. L-Threonine <=> Glycine + Acetaldehyde (R00751, EC 4.1.2.48). Catalysed by threonine aldolase: N7525_002344, N7525_005605.
L-Homoserine <=> L-Aspartate 4-semialdehyde. L-Homoserine + NAD+ <=> L-Aspartate 4-semialdehyde + NADH + H+ (R01773, EC 1.1.1.3). Catalysed by homoserine dehydrogenase: N7525_003275.
L-Homoserine <=> L-Aspartate 4-semialdehyde. L-Homoserine + NADP+ <=> L-Aspartate 4-semialdehyde + NADPH + H+ (R01775, EC 1.1.1.3). Catalysed by homoserine dehydrogenase: N7525_003275.
L-Homoserine <=> O-Succinyl-L-homoserine. Succinyl-CoA + L-Homoserine <=> CoA + O-Succinyl-L-homoserine (R01777, EC 2.3.1.46). Catalysed by homoserine O-acetyltransferase/O-succinyltransferase: N7525_008336.
Pectin <=> Pectate. Pectin + n H2O <=> n Methanol + Pectate (R02362, EC 3.1.1.11). Catalysed by pectinesterase: N7525_009716.
Pectate <=> Digalacturonate. Pectate + H2O <=> Digalacturonate + Pectate (R02360, EC 3.2.1.15). Catalysed by polygalacturonase: N7525_004336.
Digalacturonate <=> D-Galacturonate. Digalacturonate + H2O <=> 2 D-Galacturonate (R07413, EC 3.2.1.67). Catalysed by galacturan 1,4-alpha-galacturonidase: N7525_004094, N7525_011555.
Pectate <=> 4-(4-Deoxy-alpha-D-gluc-4-enuronosyl)-D-galacturonate. Pectate <=> 4-(4-Deoxy-alpha-D-gluc-4-enuronosyl)-D-galacturonate + Pectate (R02361, EC 4.2.2.2). Catalysed by pectate lyase: N7525_003913; pectate lyase: N7525_005637.
L-Rhamnofuranose <=> L-Rhamnono-1,4-lactone. L-Rhamnofuranose + NAD+ <=> L-Rhamnono-1,4-lactone + NADH + H+ (R03942, EC 1.1.1.173). Catalysed by L-rhamnose 1-dehydrogenase: N7525_005303, N7525_006925.
L-Rhamnono-1,4-lactone <=> L-Rhamnonate. L-Rhamnono-1,4-lactone + H2O <=> L-Rhamnonate (R03772, EC 3.1.1.65). Catalysed by L-rhamnono-1,4-lactonase: N7525_006926.
L-Rhamnonate <=> 2-Dehydro-3-deoxy-L-rhamnonate. L-Rhamnonate <=> 2-Dehydro-3-deoxy-L-rhamnonate + H2O (R03774, EC 4.2.1.90). Catalysed by L-rhamnonate dehydratase: N7525_006924.
3-Hydroxyphenylacetate <=> Homogentisate. 3-Hydroxyphenylacetate + Oxygen + NADPH + H+ <=> Homogentisate + NADP+ + H2O (R02517, EC 1.14.13.63). Catalysed by 3-hydroxyphenylacetate 6-hydroxylase: N7525_011503.
Cyclohexanone <=> epsilon-Caprolactone. Cyclohexanone + Oxygen + NADPH + H+ <=> epsilon-Caprolactone + NADP+ + H2O (R02231, EC 1.14.13.22). Catalysed by cyclohexanone monooxygenase: N7525_000103, N7525_010738.
epsilon-Caprolactone <=> 6-Hydroxyhexanoic acid. epsilon-Caprolactone + H2O <=> 6-Hydroxyhexanoic acid (R03751, EC 3.1.1.17). Catalysed by gluconolactonase: N7525_010553.
6-Hydroxyhexanoic acid <=> Adipate semialdehyde. 6-Hydroxyhexanoic acid + NADP+ <=> Adipate semialdehyde + NADPH + H+ (R05231, EC 1.1.1.2). Catalysed by alcohol dehydrogenase (NADP+): N7525_000916, N7525_005301, N7525_007799, N7525_008407, N7525_008842, N7525_011295, N7525_011583.
4-Nitrophenyl phosphate <=> 4-Nitrophenol. 4-Nitrophenyl phosphate + H2O <=> 4-Nitrophenol + Orthophosphate (R03024, EC 3.1.3.41). Catalysed by 4-nitrophenyl phosphatase: N7525_009142.
2-Hydroxycyclohexan-1-one <=> 1-Oxa-2-oxo-3-hydroxycycloheptane. NADPH + 2-Hydroxycyclohexan-1-one + H+ + Oxygen <=> NADP+ + 1-Oxa-2-oxo-3-hydroxycycloheptane + H2O (R06622, EC 1.14.13.22). Catalysed by cyclohexanone monooxygenase: N7525_000103, N7525_010738.
2-Carboxy-2,5-dihydro-5-oxofuran-2-acetate <=> 2-Oxo-2,3-dihydrofuran-5-acetate. 2-Carboxy-2,5-dihydro-5-oxofuran-2-acetate <=> 2-Oxo-2,3-dihydrofuran-5-acetate + CO2 (R03470, EC 4.1.1.44). Catalysed by 4-carboxymuconolactone decarboxylase: N7525_002278.
D-Allose 6-phosphate <=> D-Allulose 6-phosphate (R09030, EC 5.3.1.6). Catalysed by ribose 5-phosphate isomerase B: N7525_004231.
3-Hydroxy-3-(4-methylpent-3-en-1-yl)glutaryl-CoA <=> 7-Methyl-3-oxo-6-octenoyl-CoA. 3-Hydroxy-3-(4-methylpent-3-en-1-yl)glutaryl-CoA <=> 7-Methyl-3-oxo-6-octenoyl-CoA + Acetate (R08090, EC 4.1.3.4). Catalysed by hydroxymethylglutaryl-CoA lyase: N7525_007535, N7525_009841.
O-Phospho-L-serine <=> 3-Phosphonooxypyruvate. O-Phospho-L-serine + 2-Oxoglutarate <=> 3-Phosphonooxypyruvate + L-Glutamate (R04173, EC 2.6.1.52). Catalysed by phosphoserine aminotransferase: N7525_002076.
Protoanemonin <=> cis-Acetylacrylate. Protoanemonin + H2O <=> cis-Acetylacrylate (R05510, EC 3.1.1.45). Catalysed by carboxymethylenebutenolidase: N7525_005174, N7525_006122.
cis-4-Carboxymethylenebut-2-en-4-olide <=> 2-Maleylacetate. cis-4-Carboxymethylenebut-2-en-4-olide + H2O <=> 2-Maleylacetate (R03893, EC 3.1.1.45). Catalysed by carboxymethylenebutenolidase: N7525_005174, N7525_006122.
Parathion <=> Paraoxon. Parathion + [Reduced NADPH---hemoprotein reductase] + Oxygen <=> Paraoxon + [Oxidized NADPH---hemoprotein reductase] + Sulfur + H2O (R05259, EC 1.14.14.1). Catalysed by cytochrome P450 / NADPH-cytochrome P450 reductase: N7525_008867.
Chloroacetaldehyde <=> Chloroacetic acid. Chloroacetaldehyde + NAD+ + H2O <=> Chloroacetic acid + NADH + H+ (R05286, EC 1.2.1.3). Catalysed by aldehyde dehydrogenase (NAD+): N7525_000106, N7525_000110, N7525_000714, N7525_003916, N7525_004431, N7525_004614, N7525_009501, N7525_010133.
Chloroacetic acid <=> Glycolate. Chloroacetic acid + H2O <=> Glycolate + Hydrochloric acid (R05287, EC 3.8.1.2). Catalysed by 2-haloacid dehalogenase: N7525_000264, N7525_003643, N7525_004620, N7525_005672, N7525_009862.
trans-3-Chloro-2-propene-1-ol <=> trans-3-Chloroallyl aldehyde. trans-3-Chloro-2-propene-1-ol + NAD+ <=> trans-3-Chloroallyl aldehyde + NADH + H+ (R05233, EC 1.1.1.1). Catalysed by S-(hydroxymethyl)glutathione dehydrogenase / alcohol dehydrogenase: N7525_003015, N7525_003894, N7525_010221; alcohol dehydrogenase, propanol-preferring: N7525_001258, N7525_001512, N7525_001847, N7525_002331, N7525_006281, N7525_006583, N7525_007491, N7525_008695.
trans-3-Chloroallyl aldehyde <=> trans-3-Chloroacrylic acid. trans-3-Chloroallyl aldehyde + H2O <=> trans-3-Chloroacrylic acid + 2 H+ (R05237, EC 1.2.1.3). Catalysed by aldehyde dehydrogenase (NAD+): N7525_000106, N7525_000110, N7525_000714, N7525_003916, N7525_004431, N7525_004614, N7525_009501, N7525_010133.
cis-3-Chloro-2-propene-1-ol <=> cis-3-Chloroallyl aldehyde. cis-3-Chloro-2-propene-1-ol + NAD+ <=> cis-3-Chloroallyl aldehyde + NADH + H+ (R05234, EC 1.1.1.1). Catalysed by S-(hydroxymethyl)glutathione dehydrogenase / alcohol dehydrogenase: N7525_003015, N7525_003894, N7525_010221; alcohol dehydrogenase, propanol-preferring: N7525_001258, N7525_001512, N7525_001847, N7525_002331, N7525_006281, N7525_006583, N7525_007491, N7525_008695.
cis-3-Chloroallyl aldehyde <=> cis-3-Chloroacrylic acid. cis-3-Chloroallyl aldehyde + H2O <=> cis-3-Chloroacrylic acid + 2 H+ (R05238, EC 1.2.1.3). Catalysed by aldehyde dehydrogenase (NAD+): N7525_000106, N7525_000110, N7525_000714, N7525_003916, N7525_004431, N7525_004614, N7525_009501, N7525_010133.
4-Chlorocatechol <=> 3-Chloro-cis,cis-muconate. 4-Chlorocatechol + Oxygen <=> 3-Chloro-cis,cis-muconate (R04258, EC 1.13.11.1). Catalysed by catechol 1,2-dioxygenase: N7525_000356, N7525_010055.
cis-2-Chloro-4-carboxymethylenebut-2-en-1,4-olide <=> 2-Chloromaleylacetate. cis-2-Chloro-4-carboxymethylenebut-2-en-1,4-olide + H2O <=> 2-Chloromaleylacetate (R05511, EC 3.1.1.45). Catalysed by carboxymethylenebutenolidase: N7525_005174, N7525_006122.
trans-4-Carboxymethylenebut-2-en-4-olide <=> 2-Maleylacetate. trans-4-Carboxymethylenebut-2-en-4-olide + H2O <=> 2-Maleylacetate (R06838, EC 3.1.1.45). Catalysed by carboxymethylenebutenolidase: N7525_005174, N7525_006122.
1-Hydroxy-2-naphthoate <=> Naphthalene-1,2-diol. 1-Hydroxy-2-naphthoate + NADH + H+ + Oxygen <=> Naphthalene-1,2-diol + CO2 + NAD+ + H2O (R05632, EC 1.14.13.1). Catalysed by salicylate hydroxylase: N7525_006987, N7525_010030.
2,5-Dichloro-carboxymethylenebut-2-en-4-olide <=> 2,5-Dichloro-4-oxohex-2-enedioate. 2,5-Dichloro-carboxymethylenebut-2-en-4-olide + H2O <=> 2,5-Dichloro-4-oxohex-2-enedioate (R06835, EC 3.1.1.45). Catalysed by carboxymethylenebutenolidase: N7525_005174, N7525_006122.
3-Methylsalicylate <=> 2,3-Dihydroxytoluene. 3-Methylsalicylate + Oxygen + NADH + H+ <=> 2,3-Dihydroxytoluene + NAD+ + CO2 + H2O (R06915, EC 1.14.13.1). Catalysed by salicylate hydroxylase: N7525_006987, N7525_010030.
1-Hydroxymethylnaphthalene <=> 1-Naphthaldehyde. 1-Hydroxymethylnaphthalene + NAD+ <=> 1-Naphthaldehyde + NADH + H+ (R06917, EC 1.1.1.1). Catalysed by S-(hydroxymethyl)glutathione dehydrogenase / alcohol dehydrogenase: N7525_003015, N7525_003894, N7525_010221; alcohol dehydrogenase, propanol-preferring: N7525_001258, N7525_001512, N7525_001847, N7525_002331, N7525_006281, N7525_006583, N7525_007491, N7525_008695.
(2-Naphthyl)methanol <=> 2-Naphthaldehyde. (2-Naphthyl)methanol + NAD+ <=> 2-Naphthaldehyde + NADH + H+ (R06927, EC 1.1.1.1). Catalysed by S-(hydroxymethyl)glutathione dehydrogenase / alcohol dehydrogenase: N7525_003015, N7525_003894, N7525_010221; alcohol dehydrogenase, propanol-preferring: N7525_001258, N7525_001512, N7525_001847, N7525_002331, N7525_006281, N7525_006583, N7525_007491, N7525_008695.
4-Hydroxymethylsalicylate <=> 4-Hydroxymethylcatechol. 4-Hydroxymethylsalicylate + Oxygen + NADH + H+ <=> 4-Hydroxymethylcatechol + NAD+ + H2O + CO2 (R06936, EC 1.14.13.1). Catalysed by salicylate hydroxylase: N7525_006987, N7525_010030.
4-Methylsalicylate <=> 4-Methylcatechol. 4-Methylsalicylate + Oxygen + NADH + H+ <=> 4-Methylcatechol + NAD+ + H2O + CO2 (R06939, EC 1.14.13.1). Catalysed by salicylate hydroxylase: N7525_006987, N7525_010030.
2-Phenylacetamide <=> Phenylacetic acid. 2-Phenylacetamide + H2O <=> Phenylacetic acid + Ammonia (R02540, EC 3.5.1.4). Catalysed by amidase: N7525_001583, N7525_002070, N7525_003534, N7525_005980, N7525_006018, N7525_007572, N7525_008230, N7525_008437, N7525_008803, N7525_009499, N7525_010980.
Phenylacetonitrile <=> Phenylacetic acid. Phenylacetonitrile + 2 H2O <=> Phenylacetic acid + Ammonia (R07855, EC 3.5.5.1). Catalysed by nitrilase: N7525_001266, N7525_004429, N7525_005534, N7525_006086.
Benzonitrile <=> Benzoate. Benzonitrile + 2 H2O <=> Benzoate + Ammonia (R05591, EC 3.5.5.1). Catalysed by nitrilase: N7525_001266, N7525_004429, N7525_005534, N7525_006086.
Benzamide <=> Benzoate. Benzamide + H2O <=> Benzoate + Ammonia (R05590, EC 3.5.1.4). Catalysed by amidase: N7525_001583, N7525_002070, N7525_003534, N7525_005980, N7525_006018, N7525_007572, N7525_008230, N7525_008437, N7525_008803, N7525_009499, N7525_010980.
3-Fluorocatechol <=> 2-Fluoro-cis,cis-muconate. 3-Fluorocatechol + Oxygen <=> 2-Fluoro-cis,cis-muconate (R08114, EC 1.13.11.1). Catalysed by catechol 1,2-dioxygenase: N7525_000356, N7525_010055.
5-Fluoromuconolactone <=> 2-Maleylacetate. 5-Fluoromuconolactone + H2O <=> 2-Maleylacetate + Hydrofluoric acid (R08120, EC 3.1.1.45). Catalysed by carboxymethylenebutenolidase: N7525_005174, N7525_006122.
4-Fluorocatechol <=> 3-Fluoro-cis,cis-muconate. 4-Fluorocatechol + Oxygen <=> 3-Fluoro-cis,cis-muconate (R08115, EC 1.13.11.1). Catalysed by catechol 1,2-dioxygenase: N7525_000356, N7525_010055.
4-Fluoromuconolactone <=> 2-Maleylacetate. 4-Fluoromuconolactone + H2O <=> 2-Maleylacetate + Hydrofluoric acid (R08121, EC 3.1.1.45). Catalysed by carboxymethylenebutenolidase: N7525_005174, N7525_006122.
Tetrachlorocatechol <=> Tetrachloro-cis,cis-muconate. Tetrachlorocatechol + Oxygen <=> Tetrachloro-cis,cis-muconate (R09134, EC 1.13.11.1). Catalysed by catechol 1,2-dioxygenase: N7525_000356, N7525_010055.
2,3,5-Trichlorodienelactone <=> 2,3,5-Trichloromaleylacetate. 2,3,5-Trichlorodienelactone + H2O <=> 2,3,5-Trichloromaleylacetate (R09136, EC 3.1.1.45). Catalysed by carboxymethylenebutenolidase: N7525_005174, N7525_006122.
3-Chloro-2-methyldienelactone <=> 3-Chloro-2-methylmaleylacetate. 3-Chloro-2-methyldienelactone + H2O <=> 3-Chloro-2-methylmaleylacetate (R09220, EC 3.1.1.45). Catalysed by carboxymethylenebutenolidase: N7525_005174, N7525_006122.
2-Chloro-5-methyl-cis-dienelactone <=> 2-Chloro-5-methylmaleylacetate. 2-Chloro-5-methyl-cis-dienelactone + H2O <=> 2-Chloro-5-methylmaleylacetate (R09222, EC 3.1.1.45). Catalysed by carboxymethylenebutenolidase: N7525_005174, N7525_006122.
1D-chiro-Inositol <=> 1-Keto-D-chiro-inositol. 1D-chiro-Inositol + NAD+ <=> 1-Keto-D-chiro-inositol + NADH + H+ (R09951, EC 1.1.1.369). Catalysed by myo-inositol 2-dehydrogenase / D-chiro-inositol 1-dehydrogenase: N7525_000310, N7525_004333, N7525_007243.
L-Rhamnose <=> L-Rhamnono-1,4-lactone. L-Rhamnose + NADP+ <=> L-Rhamnono-1,4-lactone + NADPH + H+ (R10788, EC 1.1.1.377, 1.1.1.378). Catalysed by L-rhamnose 1-dehydrogenase: N7525_005303, N7525_006925.
L-Rhamnose <=> L-Rhamnono-1,4-lactone. L-Rhamnose + NAD+ <=> L-Rhamnono-1,4-lactone + NADH + H+ (R10995, EC 1.1.1.378). Catalysed by L-rhamnose 1-dehydrogenase: N7525_005303, N7525_006925.
Guanidine <=> Carboxyguanidine. ATP + Guanidine + HCO3- <=> ADP + Orthophosphate + Carboxyguanidine (R13626, EC 6.3.4.26). Catalysed by urea/guanidine carboxylase: N7525_009356.

[Other genes on the map]
N7525_005000: uncharacterized protein [K01796; EC 5.1.99.4]

This pathway is Microbial metabolism in diverse environments - Penicillium rubens.
KEGG pathway pcs01120

[Modules complete in this genome]
Formaldehyde assimilation, xylulose monophosphate pathway (M00344)
Pentose phosphate pathway (Pentose phosphate cycle) (M00004)
Pentose phosphate pathway, oxidative phase, glucose-6P => ribulose-5P (M00006)
Pentose phosphate pathway, non-oxidative phase, fructose-6P => ribose-5P (M00007)
Assimilatory sulfate reduction, sulfate => H2S (M00176)
Galacturonate degradation, fungi, galacturonate => glycerol (M00630)
Assimilatory nitrate reduction, nitrate => ammonia (M00531)
